One subsystem of The Consensus Genome-Scale Metabolic Model of Yeast (hongzhonglu/digital_cell_course), a genome-scale metabolic model of Saccharomyces cerevisiae S288C: 9 reactions and 6 genes.

- 5'-phosphoribosyl-5-aminoimidazole => 4-amino-5-hydroxymethyl-2-methylpyrimidine + glycolaldehyde + H+ + phosphate in the cytoplasm. 4-amino-5-hydroxymethyl-2-methylpyrimidine synthetase, encoded by THI5 [YFL058W]. model.S(601,2491) curated (PR #222)
- 4-amino-5-hydroxymethyl-2-methylpyrimidine + ATP => 4-amino-2-methyl-5-phosphomethylpyrimidine + ADP + H+ in the cytoplasm. hydroxymethylpyrimidine kinase (ATP) (EC 2.7.1.49, 2.7.4.7), encoded by THI20 [YOL055C] or THI21 [YPL258C] or THI22 [YPR121W].
- 4-amino-2-methyl-5-phosphomethylpyrimidine + ATP => 4-amino-2-methyl-5-diphosphomethylpyrimidine + ADP in the cytoplasm. phosphomethylpyrimidine kinase (EC 2.7.1.49, 2.7.4.7), encoded by THI20 [YOL055C] or THI21 [YPL258C] or THI22 [YPR121W]. PMID 10383756.
- 4-amino-2-methyl-5-diphosphomethylpyrimidine + 4-methyl-5-(2-phosphonooxyethyl)thiazole + H+ => diphosphate + TMP in the cytoplasm. thiamine-phosphate diphosphorylase (EC 2.5.1.3, 2.7.1.50), encoded by THI6 [YPL214C].
- ATP + TMP => ADP + TDP in the cytoplasm. thiamine-phosphate kinase, no gene assigned.
- H2O + thiamine => 4-amino-5-hydroxymethyl-2-methylpyrimidine + 5-(2-hydroxyethyl)-4-methylthiazole + H+ in the cytoplasm. thiaminase, no gene assigned.
- H+ + L-cysteine + L-glycine + O-acetyl-L-homoserine + ribose-5-phosphate => 4-methyl-5-(2-phosphonooxyethyl)thiazole + acetate + ammonium + CO2 + gamma-aminobutyrate + 3 H2O + pyruvate in the cytoplasm. thiazole phosphate synthesis (ribose 5-phosphate), no gene assigned.
- D-xylulose 5-phosphate + H+ + L-cysteine + L-glycine + O-acetyl-L-homoserine => 4-methyl-5-(2-phosphonooxyethyl)thiazole + acetate + ammonium + CO2 + gamma-aminobutyrate + 3 H2O + pyruvate in the cytoplasm. thiazole phosphate synthesis (xylulose 5-phosphate), no gene assigned.
- farnesyl diphosphate + H2O => diphosphate + farnesol in the cytoplasm. farnesyl diphosphatase (EC 3.1.7.6), encoded by PHO8 [YDR481C]. New rxns from databases curation (PR #304)

Genes: THI20, THI21, THI22, THI6, THI5, PHO8

Subsystem: Thiamine metabolism